1719.86 (emmamglass/Bacterial_Pathogens_GENRE_Database): Drug metabolism - other enzymes
Organism: Corynebacterium pseudotuberculosis
9 reactions and 12 genes.
The model file names no subsystems; reactions are grouped by the subsystem or pathway that their identifiers have in BiGG, VMH, KEGG or MetaCyc, so a group may be only a fragment of its pathway.
The model names genes by KEGG entries, such as cpl:Cp3995_1842. These are probably homologs, not this organism's own genes.

1. 6-Methylthiopurine 5'-Monophosphate Ribonucleotide:Diphosphate Phospho-D-Ribosyltransferase, EC 2.4.2.8
   6-Methylmercaptopurine + PRPP ⇌ 6-Methylthioinosine-5'-monophosphate + PPi + H+  (cytosol)
   Genes: cpl:Cp3995_1842

2. 6-Thioinosine 5'-Monophosphate:Diphosphate Phospho-D-Ribosyltransferase, EC 2.4.2.8
   Mercaptopurine + PRPP ⇌ 6-Thioinosine 5'-monophosphate + PPi + H+  (cytosol)
   Genes: cpl:Cp3995_1842

3. 6-thioinosine 5'-monophosphate:NAD+ oxidoreductase, EC 1.1.1.205
   H2O + 6-Thioinosine 5'-monophosphate + NAD ⇌ 6-Thioxanthine 5'-monophosphate + NADH + H+  (cytosol)
   Genes: cau:Caur_0616 or cpl:Cp3995_0430 or cpl:Cp3995_0429 or cpse:CPTA_02065 or ipi:CEW91_09745

4. 6-Thioxanthine 5'-Monophosphate:L-Glutamine Amido-Ligase (Amp-Forming), EC 6.3.5.2
   H2O + ATP + L-Glutamine + 6-Thioxanthine 5'-monophosphate ⇌ 6-Thioguanosine monophosphate + PPi + AMP + L-Glutamate + 3 H+  (cytosol)
   Genes: cpl:Cp3995_1103 or cpl:Cp3995_0432

5. 6-Thioguanosine Monophosphate:Diphosphate Phospho-D-Ribosyltransferase, EC 2.4.2.8
   Thioguanine + PRPP ⇌ 6-Thioguanosine monophosphate + PPi + H+  (cytosol)
   Genes: cpl:Cp3995_1842

6. 5'-deoxy-5-fluorocytidine aminohydrolase, EC 3.5.4.5
   5'-Deoxy-5-fluorocytidine + H2O + H+ ⇌ Doxifluridine + NH3  (cytosol)
   Genes: dau:Daud_2046 or cpl:Cp3995_2048

7. ATP:5-fluorouridine 5'-phosphotransferase, EC 2.7.1.48
   5-Fluorouridine + ATP ⇌ 5-Fluorouridine monophosphate + ADP + H+  (cytosol)
   Genes: dva:DAD186_15460

8. 5'-deoxy-5-fluorouridine:phosphate deoxy-alpha-D-ribosyltransferase, EC 2.4.2.4
   5-FU + 5-Deoxyribose-1-phosphate → Phosphate + Doxifluridine  (cytosol)
   Genes: cpk:CP1002_03090

9. 5-fluorodeoxyuridine:phosphate deoxy-alpha-D-ribosyltransferase, EC 2.4.2.4
   deoxyribose-1-phosphate + 5-FU → Floxuridine + Phosphate  (cytosol)
   Genes: cpk:CP1002_03090